# Arginine and proline metabolism - Burkholderia sp. MS389
KEGG pathway burm00330
Organism: Burkholderia sp. MS389 (Prokaryotes > Bacteria > Betaproteobacteria > Burkholderia)
Projected from a reference pathway through KEGG orthologs, so not all of it need apply to this organism.
Only part of this genome's gene assignments is listed here.
Class: Metabolism > Amino acid metabolism

Arginine succinyltransferase pathway, arginine => glutamate (module M00879, complete in this genome):
(1) L-Arginine => N2-Succinyl-L-arginine. Succinyl-CoA + L-Arginine <=> CoA + N2-Succinyl-L-arginine (R00832, EC 2.3.1.109). Catalysed by arginine N-succinyltransferase: aruF (GJG85_05885), astA (GJG85_05890).
(2) N2-Succinyl-L-arginine => N2-Succinyl-L-ornithine. N2-Succinyl-L-arginine + 2 H2O <=> N2-Succinyl-L-ornithine + CO2 + 2 Ammonia (R04189, EC 3.5.3.23). Catalysed by succinylarginine dihydrolase: astB (GJG85_05900).
(3) N2-Succinyl-L-ornithine => N-Succinyl-L-glutamate 5-semialdehyde. N2-Succinyl-L-ornithine + 2-Oxoglutarate <=> N-Succinyl-L-glutamate 5-semialdehyde + L-Glutamate (R04217, EC 2.6.1.81). Catalysed by succinylornithine aminotransferase: astC (GJG85_05880).
(4) N-Succinyl-L-glutamate 5-semialdehyde => N-Succinyl-L-glutamate. N-Succinyl-L-glutamate 5-semialdehyde + NAD+ + H2O <=> N-Succinyl-L-glutamate + NADH + H+ (R05049, EC 1.2.1.71). Catalysed by succinylglutamic semialdehyde dehydrogenase: astD (GJG85_05895).
(5) N-Succinyl-L-glutamate => L-Glutamate. N-Succinyl-L-glutamate + H2O <=> L-Glutamate + Succinate (R00411, EC 3.5.1.96). Catalysed by succinylglutamate desuccinylase: astE (GJG85_05905).

Polyamine biosynthesis, arginine => agmatine => putrescine => spermidine (module M00133, complete in this genome):
(1) L-Arginine => Agmatine. L-Arginine <=> Agmatine + CO2 (R00566, EC 4.1.1.19). Catalysed by arginine decarboxylase: GJG85_12895, GJG85_16895.
(2) Agmatine => Putrescine. Agmatine + H2O <=> Putrescine + Urea (R01157, EC 3.5.3.11). Catalysed by agmatinase: speB (GJG85_20315).
(3) New starting compound: S-Adenosyl-L-methionine => S-Adenosylmethioninamine. S-Adenosyl-L-methionine + H+ <=> S-Adenosylmethioninamine + CO2 (R00178, EC 4.1.1.50). Catalysed by S-adenosylmethionine decarboxylase: speD (GJG85_21425).
(4) S-Adenosylmethioninamine + Putrescine => Spermidine. S-Adenosylmethioninamine + Putrescine <=> 5'-Methylthioadenosine + Spermidine (R01920, EC 2.5.1.16). Catalysed by spermidine synthase: speE (GJG85_03250), GJG85_21450, GJG85_33285.

Proline biosynthesis, glutamate => proline (module M00015, complete in this genome):
(1) L-Glutamate => L-Glutamyl 5-phosphate. ATP + L-Glutamate <=> ADP + L-Glutamyl 5-phosphate (R00239, EC 2.7.2.11). Catalysed by glutamate 5-kinase: GJG85_02985.
(2) L-Glutamyl 5-phosphate => L-Glutamate 5-semialdehyde. L-Glutamate 5-semialdehyde + Orthophosphate + NADP+ <=> L-Glutamyl 5-phosphate + NADPH + H+ (R03313, EC 1.2.1.41). Catalysed by glutamate-5-semialdehyde dehydrogenase: GJG85_03340.
(3) L-Glutamate 5-semialdehyde <=> (S)-1-Pyrroline-5-carboxylate. L-Glutamate 5-semialdehyde <=> (S)-1-Pyrroline-5-carboxylate + H2O (R03314). Non-enzymatic.
(4) (S)-1-Pyrroline-5-carboxylate <=> L-Proline. L-Proline + NADP+ <=> (S)-1-Pyrroline-5-carboxylate + NADPH + H+ (R01251, EC 1.5.1.2). Catalysed by pyrroline-5-carboxylate reductase: GJG85_03700.

Proline degradation, proline => glutamate (module M00970, complete in this genome):
(1) L-Proline => (S)-1-Pyrroline-5-carboxylate. L-Proline + Quinone <=> (S)-1-Pyrroline-5-carboxylate + Hydroquinone (R01253, EC 1.5.5.2). Catalysed by RHH-type transcriptional regulator, proline utilization regulon repressor / proline dehydrogenase / delta 1-pyrroline-5-carboxylate dehydrogenase: putA (GJG85_00790).
(2) (S)-1-Pyrroline-5-carboxylate <=> L-Glutamate 5-semialdehyde. L-Glutamate 5-semialdehyde <=> (S)-1-Pyrroline-5-carboxylate + H2O (R03314). Non-enzymatic.
(3) L-Glutamate 5-semialdehyde => L-Glutamate. L-Glutamate 5-semialdehyde + NADP+ + H2O <=> L-Glutamate + NADPH + H+ (R13148, EC 1.2.1.88). Catalysed by RHH-type transcriptional regulator, proline utilization regulon repressor / proline dehydrogenase / delta 1-pyrroline-5-carboxylate dehydrogenase: putA.

GABA biosynthesis, prokaryotes, putrescine => GABA (module M00136, partly present):
(1) Putrescine => gamma-L-Glutamylputrescine. Reaction R07414.
(2) gamma-L-Glutamylputrescine => gamma-Glutamyl-gamma-aminobutyraldehyde. gamma-L-Glutamylputrescine + H2O + Oxygen <=> gamma-Glutamyl-gamma-aminobutyraldehyde + Ammonia + Hydrogen peroxide (R07415, EC 1.4.3.-). Catalysed by gamma-glutamylputrescine oxidase: GJG85_23485.
(3) gamma-Glutamyl-gamma-aminobutyraldehyde => 4-(L-gamma-Glutamylamino)butanoate. gamma-Glutamyl-gamma-aminobutyraldehyde + NAD+ + H2O <=> 4-(L-gamma-Glutamylamino)butanoate + NADH + H+ (R07417, EC 1.2.1.99). Catalysed by 4-(gamma-glutamylamino)butanal dehydrogenase: GJG85_15840. Alternatively: gamma-Glutamyl-gamma-aminobutyraldehyde + NADP+ + H2O <=> 4-(L-gamma-Glutamylamino)butanoate + NADPH + H+ (R07418, EC 1.2.1.99). Catalysed by 4-(gamma-glutamylamino)butanal dehydrogenase: GJG85_15840.
(4) 4-(L-gamma-Glutamylamino)butanoate => 4-Aminobutanoate. Reaction R07419.

Further reactions:
  N4-Acetylaminobutanal => 4-Acetamidobutanoate. N4-Acetylaminobutanal + NAD+ + H2O <=> 4-Acetamidobutanoate + NADH + H+ (R05050, EC 1.2.1.3). Catalysed by aldehyde dehydrogenase (NAD+): GJG85_09070, GJG85_12805, GJG85_20205, GJG85_32910.
  (S)-1-Pyrroline-5-carboxylate <=> L-Proline. L-Proline + NAD+ <=> (S)-1-Pyrroline-5-carboxylate + NADH + H+ (R01248, EC 1.5.1.2). Catalysed by pyrroline-5-carboxylate reductase: GJG85_03700.
  L-Ornithine => Putrescine. L-Ornithine <=> Putrescine + CO2 (R00670, EC 4.1.1.17). Catalysed by ornithine decarboxylase: speC (GJG85_16890).
  4-Guanidinobutanamide => 4-Guanidinobutanoate. 4-Guanidinobutanamide + H2O <=> 4-Guanidinobutanoate + Ammonia (R03180, EC 3.5.1.4). Catalysed by amidase: GJG85_01285, GJG85_18280, GJG85_20110, GJG85_20395, GJG85_27000, GJG85_27370, GJG85_32810.
  4-Guanidinobutanoate <=> 4-Aminobutanoate. 4-Guanidinobutanoate + H2O <=> 4-Aminobutanoate + Urea (R01990, EC 3.5.3.7). Catalysed by guanidinobutyrase: speB (GJG85_23545).
  4-Aminobutyraldehyde => 4-Aminobutanoate. 4-Aminobutyraldehyde + NADP+ + H2O <=> 4-Aminobutanoate + NADPH + H+ (R01986, EC 1.2.1.3). Catalysed by aldehyde dehydrogenase (NAD+): GJG85_09070, GJG85_12805, GJG85_20205, GJG85_32910.
  4-Aminobutyraldehyde => 4-Aminobutanoate. 4-Aminobutyraldehyde + NAD+ + H2O <=> 4-Aminobutanoate + NADH + H+ (R02549, EC 1.2.1.3). Catalysed by aldehyde dehydrogenase (NAD+): GJG85_09070, GJG85_12805, GJG85_20205, GJG85_32910.
  Putrescine => N-Acetylputrescine. Acetyl-CoA + Putrescine <=> CoA + N-Acetylputrescine (R01154, EC 2.3.1.57). Catalysed by diamine N-acetyltransferase: speG (GJG85_00140).
  Putrescine => 4-Aminobutyraldehyde. Putrescine + Pyruvate <=> 4-Aminobutyraldehyde + L-Alanine (R08714, EC 2.6.1.113). Catalysed by putrescine---pyruvate transaminase: GJG85_11505, GJG85_15865.
  Creatinine => N-Methylhydantoin. Creatinine + H2O <=> N-Methylhydantoin + Ammonia (R02922, EC 3.5.4.21). Catalysed by cytosine/creatinine deaminase: codA (GJG85_18470).
  L-Glutamate 5-semialdehyde => L-Glutamate. L-Glutamate 5-semialdehyde + NAD+ + H2O <=> L-Glutamate + NADH + H+ (R00245, EC 1.2.1.88). Catalysed by RHH-type transcriptional regulator, proline utilization regulon repressor / proline dehydrogenase / delta 1-pyrroline-5-carboxylate dehydrogenase: putA.
  (S)-1-Pyrroline-5-carboxylate => L-Glutamate. (S)-1-Pyrroline-5-carboxylate + NAD+ + 2 H2O <=> L-Glutamate + NADH + H+ (R00707, EC 1.2.1.88). Catalysed by RHH-type transcriptional regulator, proline utilization regulon repressor / proline dehydrogenase / delta 1-pyrroline-5-carboxylate dehydrogenase: putA.
  L-1-Pyrroline-3-hydroxy-5-carboxylate => Hydroxyproline. Hydroxyproline + NAD+ <=> L-1-Pyrroline-3-hydroxy-5-carboxylate + NADH + H+ (R03291, EC 1.5.1.2). Catalysed by pyrroline-5-carboxylate reductase: GJG85_03700.
  L-1-Pyrroline-3-hydroxy-5-carboxylate => Hydroxyproline. Hydroxyproline + NADP+ <=> L-1-Pyrroline-3-hydroxy-5-carboxylate + NADPH + H+ (R03293, EC 1.5.1.2). Catalysed by pyrroline-5-carboxylate reductase: GJG85_03700.
  L-4-Hydroxyglutamate semialdehyde => L-erythro-4-Hydroxyglutamate. L-erythro-4-Hydroxyglutamate + NADH + H+ <=> L-4-Hydroxyglutamate semialdehyde + NAD+ + H2O (R05051, EC 1.2.1.88). Catalysed by RHH-type transcriptional regulator, proline utilization regulon repressor / proline dehydrogenase / delta 1-pyrroline-5-carboxylate dehydrogenase: putA.
  L-erythro-4-Hydroxyglutamate => (4R)-4-Hydroxy-2-oxoglutarate. D-Aspartate + (4R)-4-Hydroxy-2-oxoglutarate <=> Oxaloacetate + L-erythro-4-Hydroxyglutamate (R05053, EC 2.6.1.21). Catalysed by D-alanine transaminase: GJG85_15295.
  L-1-Pyrroline-3-hydroxy-5-carboxylate => L-erythro-4-Hydroxyglutamate. L-1-Pyrroline-3-hydroxy-5-carboxylate + NAD+ + 2 H2O <=> L-erythro-4-Hydroxyglutamate + NADH + H+ (R04444, EC 1.2.1.88). Catalysed by RHH-type transcriptional regulator, proline utilization regulon repressor / proline dehydrogenase / delta 1-pyrroline-5-carboxylate dehydrogenase: putA.
  L-1-Pyrroline-3-hydroxy-5-carboxylate => L-erythro-4-Hydroxyglutamate. L-1-Pyrroline-3-hydroxy-5-carboxylate + NADP+ + 2 H2O <=> L-erythro-4-Hydroxyglutamate + NADPH + H+ (R04445, EC 1.2.1.88). Catalysed by RHH-type transcriptional regulator, proline utilization regulon repressor / proline dehydrogenase / delta 1-pyrroline-5-carboxylate dehydrogenase: putA.
  L-Proline <=> D-Proline (R01255, EC 5.1.1.4). Catalysed by proline racemase: GJG85_18635.
  1-Pyrroline-2-carboxylate => L-Proline. L-Proline + NAD+ <=> 1-Pyrroline-2-carboxylate + NADH + H+ (R01246, EC 1.5.1.1). Catalysed by 1-piperideine-2-carboxylate/1-pyrroline-2-carboxylate reductase [NAD(P)H]: GJG85_18620.
  1-Pyrroline-2-carboxylate => L-Proline. L-Proline + NADP+ <=> 1-Pyrroline-2-carboxylate + NADPH + H+ (R01249, EC 1.5.1.1). Catalysed by 1-piperideine-2-carboxylate/1-pyrroline-2-carboxylate reductase [NAD(P)H]: GJG85_18620.
  Peptide => L-Proline. Peptide + H2O <=> L-Proline + Peptide (R00135, EC 3.4.11.5). Catalysed by proline iminopeptidase: pip (GJG85_17355), GJG85_22915.

Modules complete in this genome:
  Polyamine biosynthesis, arginine => agmatine => putrescine => spermidine (M00133)
  Proline biosynthesis, glutamate => proline (M00015)
  Arginine succinyltransferase pathway, arginine => glutamate (M00879)
  Proline degradation, proline => glutamate (M00970)
